One subsystem of filtered-Reactions.tbl (DriesClose/Validation-PaRMMoSaHN), a genome-scale metabolic model of an organism or community that the file does not name: 38 reactions and 3 genes.

1. Succinyl-CoA:acetyl-CoA C-acyltransferase, EC 2.3.1.9, 2.3.1.16
   CoA + 3-Oxoadipyl-CoA => Acetyl-CoA + Succinyl-CoA  (cytosol)
   Genes: EGBHEG_13825 or EGBHEG_24725

2. acetyl-CoA:propanoyl-CoA 2-C-acetyltransferase, EC 2.3.1.9, 2.3.1.16
   Acetyl-CoA + Propionyl-CoA <=> CoA + 2-Methylacetoacetyl-CoA  (cytosol)
   Genes: EGBHEG_13825 or EGBHEG_24725

3. butanoyl-CoA:acetyl-CoA C-butanoyltransferase, EC 2.3.1.9, 2.3.1.16
   Acetyl-CoA + Butyryl-CoA <=> CoA + 3-Oxohexanoyl-CoA  (cytosol)
   Genes: EGBHEG_13825 or EGBHEG_24725

4. (S)-Hydroxyhexanoyl-CoA:NAD+ oxidoreductase, EC 1.1.1.35
   NAD + (S)-Hydroxyhexanoyl-CoA <=> H+ + NADH + 3-Oxohexanoyl-CoA  (cytosol)
   Genes: EGBHEG_23535

5. Octanoyl-CoA:acetyl-CoA C-acyltransferase, EC 2.3.1.9, 2.3.1.16
   Acetyl-CoA + Octanoyl-CoA <=> CoA + 3-Oxodecanoyl-CoA  (cytosol)
   Genes: EGBHEG_13825 or EGBHEG_24725

6. (S)-Hydroxydecanoyl-CoA:NAD+ oxidoreductase, EC 1.1.1.35
   NAD + (S)-Hydroxydecanoyl-CoA <=> H+ + NADH + 3-Oxodecanoyl-CoA  (cytosol)
   Genes: EGBHEG_23535

7. myristoyl-CoA:acetylCoA C-myristoyltransferase, EC 2.3.1.9, 2.3.1.16
   Acetyl-CoA + Myristoyl-CoA <=> CoA + 3-Oxopalmitoyl-CoA  (cytosol)
   Genes: EGBHEG_13825 or EGBHEG_24725

8. (S)-3-Hydroxyhexadecanoyl-CoA:NAD+ oxidoreductase, EC 1.1.1.35
   NAD + (S)-3-Hydroxyhexadecanoyl-CoA <=> H+ + NADH + 3-Oxopalmitoyl-CoA  (cytosol)
   Genes: EGBHEG_23535

9. Decanoyl-CoA:acetyl-CoA C-acyltransferase, EC 2.3.1.9, 2.3.1.16
   Acetyl-CoA + Decanoyl-CoA <=> CoA + 3-Oxododecanoyl-CoA  (cytosol)
   Genes: EGBHEG_13825 or EGBHEG_24725

10. (S)-3-Hydroxydodecanoyl-CoA:NAD+ oxidoreductase, EC 1.1.1.35
   NAD + (S)-3-Hydroxydodecanoyl-CoA <=> H+ + NADH + 3-Oxododecanoyl-CoA  (cytosol)
   Genes: EGBHEG_23535

11. Hexanoyl-CoA:acetyl-CoA C-acyltransferase, EC 2.3.1.9, 2.3.1.16
   Acetyl-CoA + Hexanoyl-CoA <=> CoA + 3-Oxooctanoyl-CoA  (cytosol)
   Genes: EGBHEG_13825 or EGBHEG_24725

12. (S)-Hydroxyoctanoyl-CoA:NAD+ oxidoreductase, EC 1.1.1.35
   NAD + (S)-Hydroxyoctanoyl-CoA <=> H+ + NADH + 3-Oxooctanoyl-CoA  (cytosol)
   Genes: EGBHEG_23535

13. rxn03796, EC 2.3.1.9, 2.3.1.16
   CoA + Benzoyl acetyl-CoA <=> H+ + Acetyl-CoA + Benzoyl-CoA  (cytosol)
   Genes: EGBHEG_13825 or EGBHEG_24725

14. Acyl-CoA:acetyl-CoA C-acyltransferase, EC 2.3.1.9, 2.3.1.16
   Acetyl-CoA + Acyl-CoA <=> CoA + 3-Oxoacyl-CoA  (cytosol)
   Genes: EGBHEG_13825 or EGBHEG_24725

15. (3S)-3-Hydroxyacyl-CoA:NAD+ oxidoreductase, EC 1.1.1.35
   NAD + (S)-3-Hydroxyacyl-CoA <=> H+ + NADH + 3-Oxoacyl-CoA  (cytosol)
   Genes: EGBHEG_23535

16. Lauroyl-CoA:acetyl-CoA C-acyltransferase, EC 2.3.1.9, 2.3.1.16
   Acetyl-CoA + Lauroyl-CoA <=> CoA + 3-Oxotetradecanoyl-CoA  (cytosol)
   Genes: EGBHEG_13825 or EGBHEG_24725

17. (S)-3-Hydroxytetradecanoyl-CoA:NAD+ oxidoreductase, EC 1.1.1.35
   H+ + NADH + 3-Oxotetradecanoyl-CoA => NAD + (S)-3-Hydroxytetradecanoyl-CoA  (cytosol)
   Genes: EGBHEG_23535

18. rxn07681, EC 2.3.1.9, 2.3.1.16
   Acetyl-CoA + OPC6-CoA <=> CoA + 3-Oxo-OPC8-CoA  (cytosol)
   Genes: EGBHEG_13825 or EGBHEG_24725

19. rxn07680, EC 1.1.1.35
   NAD + 3-Hydroxy-OPC8-CoA <=> H+ + NADH + 3-Oxo-OPC8-CoA  (cytosol)
   Genes: EGBHEG_23535

20. rxn07685, EC 2.3.1.9, 2.3.1.16
   Acetyl-CoA + OPC4-CoA <=> CoA + 3-Oxo-OPC6-CoA  (cytosol)
   Genes: EGBHEG_13825 or EGBHEG_24725

21. rxn07684, EC 1.1.1.35
   NAD + 3-Hydroxy-OPC6-CoA <=> H+ + NADH + 3-Oxo-OPC6-CoA  (cytosol)
   Genes: EGBHEG_23535

22. rxn07689, EC 2.3.1.9, 2.3.1.16
   Acetyl-CoA + (+)-7-Isojasmonic acid CoA <=> CoA + 3-Oxo-OPC4-CoA  (cytosol)
   Genes: EGBHEG_13825 or EGBHEG_24725

23. rxn07688, EC 1.1.1.35
   NAD + 3-Hydroxy-OPC4-CoA <=> H+ + NADH + 3-Oxo-OPC4-CoA  (cytosol)
   Genes: EGBHEG_23535

24. rxn07727, EC 2.3.1.9, 2.3.1.16
   Acetyl-CoA + (4Z,7Z,10Z,13Z,16Z,19Z)-Docosahexaenoyl-CoA <=> CoA + (6Z,9Z,12Z,15Z,18Z,21Z)-3-Oxotetracosahexa-6,9,12,15,18,21-enoyl-CoA  (cytosol)
   Genes: EGBHEG_13825 or EGBHEG_24725

25. rxn07743, EC 2.3.1.9, 2.3.1.16
   Acetyl-CoA + (4Z,7Z,10Z,13Z,16Z)-Docosapentaenoyl-CoA <=> CoA + (6Z,9Z,12Z,15Z,18Z)-3-Oxotetracosapenta-6,9,12,15,18-enoyl-CoA  (cytosol)
   Genes: EGBHEG_13825 or EGBHEG_24725

26. 7-methyl-3-oxo-6-octenoyl-CoA:acetyl-CoA C-acyltransferase, EC 2.3.1.9, 2.3.1.16
   CoA + 7-Methyl-3-oxo-6-octenoyl-CoA <=> Acetyl-CoA + 5-Methylhex-4-enoyl-CoA  (cytosol)
   Genes: EGBHEG_13825 or EGBHEG_24725

27. 3-methylcrotonyl-CoA:acetyl-CoA C-acyltransferase, EC 2.3.1.9, 2.3.1.16
   CoA + 5-Methyl-3-oxo-4-hexenoyl-CoA <=> H+ + Acetyl-CoA + Dimethylacryloyl-CoA  (cytosol)
   Genes: EGBHEG_13825 or EGBHEG_24725

28. (S)-3-Hydroxybutanoyl-CoA:NAD+ oxidoreductase, EC 1.1.1.35
   NAD + (S)-3-Hydroxybutyryl-CoA <=> H+ + NADH + Acetoacetyl-CoA  (cytosol)
   Genes: EGBHEG_23535

29. 3alpha,7alpha,24-trihydroxy-5beta-cholestanoyl-CoA:NAD+ oxidoreductase, EC 1.1.1.35
   NAD + 3alpha,7alpha,24-Trihydroxy-5beta-cholestanoyl-CoA <=> H+ + NADH + 3alpha,7alpha-Dihydroxy-5beta-24-oxocholestanoyl-CoA  (cytosol)
   Genes: EGBHEG_23535

30. acetyl-CoA C-acyltransferase, putative / 3-ketoacyl-CoA thiolase, putative, EC 2.3.1.9, 2.3.1.16
   CoA + 3alpha,7alpha-Dihydroxy-5beta-24-oxocholestanoyl-CoA => Propionyl-CoA + Chenodeoxyglycocholoyl-CoA  (cytosol)
   Genes: EGBHEG_13825 or EGBHEG_24725

31. 3alpha,7alpha,12alpha,24-tetrahydroxy-5beta-cholestanoyl-CoA:NAD+ oxidoreductase, EC 1.1.1.35
   NAD + 3alpha,7alpha,12alpha,24-Tetrahydroxy-5beta-cholestanoyl-CoA <=> H+ + NADH + 3alpha,7alpha,12alpha-Trihydroxy-5beta-24-oxocholestanoyl-CoA  (cytosol)
   Genes: EGBHEG_23535

32. 3alpha,7alpha,12alpha,24-tetrahydroxy-5beta-cholestanoyl-CoA:NAD+ oxidoreductase, EC 1.1.1.35
   NAD + (24R,25R)-3alpha,7alpha,12alpha,24-Tetrahydroxy-5beta-cholestan-26- oyl-CoA <=> H+ + NADH + 3alpha,7alpha,12alpha-Trihydroxy-5beta-24-oxocholestanoyl-CoA  (cytosol)
   Genes: EGBHEG_23535

33. (3S)-3-Hydroxyacyl-CoA:NAD+ oxidoreductase, EC 1.1.1.35
   NAD + (Hydroxymethylphenyl)succinyl-CoA <=> H+ + NADH + Benzoylsuccinyl-CoA  (cytosol)
   Genes: EGBHEG_23535

34. (S)-3-hydroxyacyl-CoA:NAD+ oxidoreductase, EC 1.1.1.35
   H+ + NADH + 3-Oxoadipyl-CoA => NAD + (3S)-3-Hydroxyadipyl-CoA  (cytosol)
   Genes: EGBHEG_23535

35. 3-hydroxy-5-methylhex-4-enoyl-CoA:NAD+ oxidoreductase, EC 1.1.1.35
   NAD + 3-Hydroxy-5-methylhex-4-enoyl-CoA <=> H+ + NADH + 5-Methyl-3-oxo-4-hexenoyl-CoA  (cytosol)
   Genes: EGBHEG_23535

36. 3-hydroxyacyl-CoA dehydrogenase (3-oxooctadecanoyl-CoA), EC 1.1.1.35
   NAD + (S)-3-Hydroxyoctadecanoyl-CoA => H+ + NADH + 3-Oxostearoyl-CoA  (cytosol)
   Genes: EGBHEG_23535

37. 3-ketoacyl-CoA thiolase, EC 2.3.1.9, 2.3.1.16
   CoA + 3-Oxostearoyl-CoA => H+ + Acetyl-CoA + Palmitoyl-CoA  (cytosol)
   Genes: EGBHEG_13825 or EGBHEG_24725

38. 3-Hydroxy-2-methylpropanoate:NAD+ oxidoreductase, EC 1.1.1.35
   NAD + (2R)-3-hydroxy-2-methylpropanoate <=> H+ + NADH + (2S)-2-methyl-3-oxopropanoate  (cytosol)
   Genes: EGBHEG_23535

Genes: EGBHEG_13825, EGBHEG_24725, EGBHEG_23535

Subsystem: 4-hydroxybenzoate biosynthesis III (plants)